One subsystem of 790 (emmaatlls/git_repository_emma), a genome-scale metabolic model of an organism or community that the file does not name: 6 reactions and 4 genes.
The model file names no subsystems; reactions are grouped by the subsystem or pathway that their identifiers have in BiGG, VMH, KEGG or MetaCyc, so a group may be only a fragment of its pathway.

1. CTP synthase  NH3, EC 6.3.4.2
   ATP + Ammonium + UTP → ADP + CTP + 2 H+ + Phosphate  (cytosol)
   Genes: COMOFD_00514 or COMOFD_04221

2. Deoxyuridine phosphorylase
   Deoxyuridine + Phosphate ⇌ 2-Deoxy-D-ribose 1-phosphate + Uracil  (cytosol)

3. Purine-nucleoside phosphorylase (Deoxyguanosine)
   Deoxyguanosine + Phosphate ⇌ 2-Deoxy-D-ribose 1-phosphate + Guanine  (cytosol)

4. Purine-nucleoside phosphorylase (Deoxyinosine)
   Deoxyinosine + Phosphate ⇌ 2-Deoxy-D-ribose 1-phosphate + Hypoxanthine  (cytosol)

5. 5-Methylcytosine aminohydrolase, EC 3.5.4.1
   5-Methylcytosine + H2O + H+ → Ammonium + Thymine  (cytosol)
   Genes: COMOFD_00387 or COMOFD_03610

6. Thymidine kinase (ATP:thymidine)
   ATP + Thymidine → ADP + DTMP + H+  (cytosol)

Genes: COMOFD_00514, COMOFD_04221, COMOFD_00387, COMOFD_03610

Subsystem: Nucleotide Metabolism